Alanine and aspartate metabolism in Enterococcus faecalis T19
Subsystem of AGORA2 Enterococcus faecalis T19, a genome-scale metabolic model of Enterococcus faecalis T19, version 2.01. It holds 6 reactions and 7 genes.

1. Alanine glyoxylate aminotransferase (irreversible), EC 2.6.1.44
   L-alanine + glyoxylate => Glycine + Pyruvate  (cytosol)
   Genes: WO7_RS17425 and WO7_RS17425

2. Alanine Racemase, EC 5.1.1.1
   L-alanine <=> D-alanine  (cytosol)
   Genes: 1169300.3.810.peg

3. D-alanine--D-alanine ligase (EC 6.3.2.4)
   2 D-alanine + ATP => ADP + D-Alanyl-D-alanine + proton + hydrogenphosphate  (cytosol)

4. Argininosuccinate Lyase, EC 4.3.2.1
   N(omega)-(L-Arginino)succinate <=> L-arginine + Fumarate  (cytosol)
   Genes: 1169300.3.2069_25.peg

5. L-Asparagine Amidohydrolase / Cyanoamino Acid Metabolism / Nitrogen Metabolism Ec:3.5.1.1 Ec:3.5.1.38
   L-asparagine + Water => L-aspartate + Ammonium  (cytosol)
   Genes: 1169300.3.1119_15.peg

6. Aspartate Transaminase, EC 2.6.1.1
   2-Oxoglutarate + L-aspartate <=> L-glutamate + Oxaloacetate  (cytosol)
   Genes: 1169300.3.150.peg or 1169300.3.2080.peg or 1169300.3.852.peg

Genes: WO7_RS17425, 1169300.3.810.peg, 1169300.3.2069_25.peg, 1169300.3.150.peg, 1169300.3.2080.peg, 1169300.3.852.peg, 1169300.3.1119_15.peg